Methane metabolism in Arthrobacter luteolus
Subsystem of 98672.5 (emmamglass/ProbioticsAndWomensHealth), a genome-scale metabolic model of Arthrobacter luteolus. It holds 9 reactions and 12 genes.
The model file names no subsystems; reactions are grouped by the subsystem or pathway that their identifiers have in BiGG, VMH, KEGG or MetaCyc, so a group may be only a fragment of its pathway.
Identifiers like cig:E7741_01695 are KEGG genes, often of other species, which seem to stand in for this genome's matching genes.

1. N,N,N-Trimethylamine,Nadph:Oxygen Oxidoreductase (N-Oxide-Forming), EC 1.14.13.148, 1.14.13.8
   (CH3)3N + NADH + O2 -> (CH3)3NO + H2O + NAD  (cytosol)
   Genes: cig:E7741_01695

2. Fructose-Bisphosphate Aldolase, Putative, EC 4.1.2.13
   Glycerone-phosphate + Glyceraldehyde3-phosphate <-> D-fructose-1,6-bisphosphate  (cytosol)
   Genes: acry:AC20117_08295

3. Phosphofructokinase, EC 2.7.1.11
   ATP + D-fructose-6-phosphate <-> ADP + H+ + D-fructose-1,6-bisphosphate  (cytosol)
   Genes: satk:SA2016_3056

4. Fructose-1,6-Bisphosphatase, Putative / D-Fructose-1,6-Bisphosphate 1-Phosphohydrolase, Putative / Fbpase, Putative, EC 3.1.3.11
   H2O + D-fructose-1,6-bisphosphate <-> Phosphate + D-fructose-6-phosphate  (cytosol)
   Genes: psey:GU243_24055

5. 5,10-methylenetetrahydromethanopterin:glycine hydroxymethyltransferase, EC 2.1.2.-, 2.1.2.1
   H4MPT + L-Serine <-> H2O + Glycine + 5,10-Methylenetetrahydromethanopterin  (cytosol)
   Genes: arw:MB46_01840 or arr:ARUE_c41440 or aji:C0Z10_10315

6. 5,10-Methylenetetrahydromethanopterin:coenzyme-F420 oxidoreductase, EC 1.5.98.2, 1.5.99.11
   Reduced coenzyme F420 + 5,10-Methylenetetrahydromethanopterin <-> Coenzyme F420 + 5-Methyl-H4MPT + H+  (cytosol)
   Genes: mmh:Mmah_1513 or ave:Arcve_0808

7. RXN-2962, EC 1.-.-.-, 1.1.1.284
   S-(Hydroxymethyl)glutathione + NAD <-> S-Formylglutathione + NADH + H+  (cytosol)
   Genes: msm:MSMEG_6616 or mant:BHD05_11015

8. L-glutamate:coenzyme F420-0 ligase (GDP-forming), EC 6.3.2.31
   10-[(2S,3S,4R)-5-{[(1S)-1-carboxylatoethyl phosphonato]oxy}-2,3,4-trihydroxypentyl]-8-hydroxy- 2,4-dioxo-2H,3H,4H,10H-pyrimido[4,5-b]quinolin-3-ide + L-Glutamate + GTP -> Coenzyme F420-1 + Phosphate + GDP + H+  (cytosol)
   Genes: ske:Sked_24110

9. L-glutamate:coenzyme F420-1 ligase (GDP-forming), EC 6.3.2.34
   Coenzyme F420-1 + L-Glutamate + GTP -> Phosphate + GDP + H+ + Coenzyme F420  (cytosol)
   Genes: ske:Sked_24110

Genes: mmh:Mmah_1513, ave:Arcve_0808, cig:E7741_01695, acry:AC20117_08295, arw:MB46_01840, arr:ARUE_c41440, aji:C0Z10_10315, msm:MSMEG_6616, mant:BHD05_11015, ske:Sked_24110, satk:SA2016_3056, psey:GU243_24055